AGORA 1.03 Bacteroides coprophilus DSM 18228: genome-scale metabolic model of Bacteroides coprophilus DSM 18228
AGORA reconstructs the metabolism of human gut microbes semi-automatically (Magnusdottir et al. 2017, PMID 27893703).

The model has 1085 reactions, 973 metabolites and 640 genes. Metabolites by compartment: cytosol 869, extracellular space 104.

Subsystems (reactions, genes):
- Fatty acid synthesis: 119, 10
- Exchange/demand reaction: 117, 102
- Transport, extracellular: 105, 42
- Glycerophospholipid metabolism: 99, 12
- Nucleotide interconversion: 64, 32
- Lipopolysaccharide biosynthesis: 30, 10
- Folate metabolism: 28, 18
- Cell wall biosynthesis: 27, 15
- Glycolysis/gluconeogenesis: 25, 24
- Valine, leucine, and isoleucine metabolism: 24, 12
- Glycine, serine, alanine, and threonine metabolism: 19, 23
- Citric acid cycle: 18, 16
- Peptide metabolism: 18, 4
- NAD metabolism: 18, 15
- Biotin metabolism: 17, 10
- Arginine and proline metabolism: 16, 17
- Aminosugar metabolism: 15, 27
- Pyrimidine synthesis: 15, 18
- Vitamin B12 metabolism: 14, 9
- Methionine and cysteine metabolism: 14, 12
- Pentose phosphate pathway: 13, 12
- Purine synthesis: 12, 12
- Starch and sucrose metabolism: 12, 16
- Vitamin B2 metabolism: 12, 11
- Vitamin B6 metabolism: 11, 7
- Purine catabolism: 11, 8
- Histidine metabolism: 11, 10
- Terpenoid backbone biosynthesis: 11, 8
- Phenylalanine metabolism: 11, 11
- Pyruvate metabolism: 10, 10
- CoA synthesis: 10, 8
- Alanine and aspartate metabolism: 10, 15
- Reactions with no subsystem: 10, 23
- Fructose and mannose metabolism: 10, 10
- Ubiquinone and other terpenoid-quinone biosynthesis: 9, 8
- Tryptophan metabolism: 9, 8
- Pyrimidine catabolism: 9, 7
- Thiamine metabolism: 8, 11
- Lysine metabolism: 7, 7
- Urea cycle: 6, 5
- Plant polysaccharide degradation: 6, 2
- Glyoxylate and dicarboxylate metabolism: 6, 4
- Glutamate metabolism: 6, 7
- Galactose metabolism: 5, 19
- Propanoate metabolism: 5, 6
- Pentose and glucuronate interconversions: 4, 7
- Nucleotide salvage pathway: 4, 3
- Bile acid metabolism: 4, 1
- Tyrosine metabolism: 4, 2
- Inositol phosphate metabolism: 4, 2
- Unassigned: 4, 4
- Fatty acid oxidation: 3, 6
- ROS detoxification: 3, 5
- Miscellaneous: 2, 1
- Butanoate metabolism: 2, 2
- Cholesterol metabolism: 2, 2
- Nucleotide sugar metabolism: 2, 2
- Others: 2, 1
- Sulfur metabolism: 2, 3
- Aminobenzoate degradation: 1, 2
- Tropane, piperidine and pyridine alkaloid biosynthesis: 1, 0
- Phosphonate and phosphinate metabolism: 1, 1
- Methane metabolism: 1, 0
- Glutathione metabolism: 1, 4
- beta-Alanine metabolism: 1, 1
- Nitrogen metabolism: 1, 0
- Benzoate degradation: 1, 1
- tRNA Charging: 1, 1
- Tetrahydrobiopterin metabolism: 1, 1
- Aminophosphonate metabolism: 1, 1

Biomass reaction biomass536: 0.0078094 acyl carrier protein + 0.029088 Peptidoglycan polymer (n subunits) + 0.50006 L-alanine + 0.0078094 S-Adenosyl-L-methionine + 0.28827 L-argininium(1+) + 0.23468 L-asparagine + 0.23468 L-aspartate(1-) + 40.1701 ATP + 0.0078094 calcium(2+) + 0.0078094 Chloride + 0.0078094 Coenzyme A + 0.0078094 Co2+ + 0.029088 core oligosaccharide lipid A + 0.12988 CTP + 0.0078094 Cu2+ + 0.08898 L-cysteine + 0.011747 dATP + 0.011747 dCTP + 0.011747 dGTP + DNA replication + 0.011747 dTTP + 0.0078094 Flavin adenine dinucleotide oxidized + 0.0078094 Fe2+ + 0.0078094 Fe3+ + 0.25601 L-glutamine + 0.25601 L-glutamate(1-) + 0.5958 Glycine + 0.2091 GTP + 34.7965 Water + 0.092623 L-histidine + 0.28255 L-isoleucine + 0.0078094 potassium + 0.43866 L-leucine + 0.33355 L-lysinium(1+) + 0.14934 L-methionine + 0.0078094 magnesium + 0.0078094 Mn2+ + 0.0078094 Nicotinamide adenine dinucleotide + 0.0078094 Nicotinamide adenine dinucleotide phosphate + 0.18056 L-phenylalanine + 0.21543 L-proline + Protein biosynthesis + 0.0078094 Pyridoxal 5-phosphate + 0.0078094 Riboflavin + RNA transcription + 0.2097 L-serine + 0.0078094 sulfate + 0.24665 L-threonine + 0.055157 L-tryptophan + 0.13425 L-tyrosine + 0.029088 Undecaprenyl diphosphate + 0.14027 UTP + 0.4116 L-valine + 0.0078094 Zinc => 0.029088 Peptidoglycan polymer (n-1 subunits) + 40 ADP + 0.0078094 apoprotein + Produced biomass + 40 proton + 39.9922 hydrogenphosphate + 0.6024 Diphosphate